AGORA2 Acinetobacter baumannii ABNIH22: Fatty acid synthesis
Organism: Acinetobacter baumannii ABNIH22
131 reactions and 28 genes.

reaction | equation | compartment | EC | gene rule | PMID
10-methyl-trans-undec-2-enoyl-ACPNAD+ oxidoreductase (A-specific) | 10-methyl-trans-undec-2-enoyl-ACP + H+ + NADH → 10-methyl-undecanoyl-ACP + NAD+ | cytosol | 1.3.1.9 | ABNIH22_RS27295 | -
10-methyl-undecanoyl-ACPmalonyl-[acyl-carrier-protein] C-acyltransferase (decarboxylating) | 10-methyl-undecanoyl-ACP + H+ + Malonyl-[acyl-carrier protein] → 12-methyl-3-oxo-tridecanoyl-ACP + acyl carrier protein + CO2 | cytosol | 2.3.1.41 | ABNIH22_RS31735 and unknown gene | -
12-methyl-3-oxo-tridecanoyl-ACPNADP+ oxidoreductase | 12-methyl-3-oxo-tridecanoyl-ACP + H+ + NADPH ⇌ 12-methyl-3-hydroxy-tridecanoyl-ACP + NADP+ | cytosol | 1.1.1.100 | ABNIH22_RS25185 or ABNIH22_RS34600 or ABNIH22_RS21255 or ABNIH22_RS21190 or ABNIH22_RS31115 | -
Fatty-acyl-ACP synthase (n-C14:0ACP), reversed | acyl carrier protein + CO2 + H2O + Myristoyl-ACP (n-C14:0ACP) + 2 NADP+ → Dodecanoyl-ACP (n-C12:0ACP) + 3 H+ + Malonyl-[acyl-carrier protein] + 2 NADPH | cytosol | - | - | -
3-oxoacyl-[acyl-carrier-protein] synthase (n-C14:0) | Dodecanoyl-ACP (n-C12:0ACP) + H+ + Malonyl-[acyl-carrier protein] → 3-Oxotetradecanoyl-[acyl-carrier protein] + acyl carrier protein + CO2 | cytosol | 2.3.1.41 | (unknown gene and ABNIH22_RS31735) or (ABNIH22_RS32210 or ABNIH22_RS30855) | -
3-oxoacyl-[acyl-carrier-protein] reductase (n-C14:0) | 3-Oxotetradecanoyl-[acyl-carrier protein] + H+ + NADPH ⇌ (R)-3-Hydroxytetradecanoyl-[acyl-carrier protein] + NADP+ | cytosol | 1.1.1.100 | ABNIH22_RS25185 or ABNIH22_RS34600 or ABNIH22_RS21190 or ABNIH22_RS21255 or ABNIH22_RS31115 | -
3-hydroxyacyl-[acyl-carrier-protein] dehydratase (n-C14:0) | (R)-3-Hydroxytetradecanoyl-[acyl-carrier protein] → H2O + trans-Tetradec-2-enoyl-[acyl-carrier protein] | cytosol | 4.2.1.59 | - | -
enoyl-[acyl-carrier-protein] reductase (NADH) (n-C14:0) | H+ + NADH + trans-Tetradec-2-enoyl-[acyl-carrier protein] → Myristoyl-ACP (n-C14:0ACP) + NAD+ | cytosol | 1.3.1.9 | ABNIH22_RS27295 | -
3-oxoacyl-[acyl-carrier-protein] synthase (n-C16:0) | H+ + Malonyl-[acyl-carrier protein] + Myristoyl-ACP (n-C14:0ACP) → 3-Oxohexadecanoyl-[acyl-carrier protein] + acyl carrier protein + CO2 | cytosol | 2.3.1.41 | (ABNIH22_RS31735 and unknown gene) or (ABNIH22_RS30855 or ABNIH22_RS32210) | -
3-oxoacyl-[acyl-carrier-protein] reductase (n-C16:0) | 3-Oxohexadecanoyl-[acyl-carrier protein] + H+ + NADPH ⇌ R-3-hydroxypalmitoyl-[acyl-carrier protein] + NADP+ | cytosol | 1.1.1.100 | ABNIH22_RS21255 or ABNIH22_RS21190 or ABNIH22_RS31115 or ABNIH22_RS25185 or ABNIH22_RS34600 | -
3-oxoacyl-[acyl-carrier-protein] synthase (n-C10:0) | H+ + Malonyl-[acyl-carrier protein] + Octanoyl-ACP (n-C8:0ACP) → 3-Oxodecanoyl-[acyl-carrier protein] + acyl carrier protein + CO2 | cytosol | 2.3.1.41 | (ABNIH22_RS31735 and unknown gene) or (ABNIH22_RS30855 or ABNIH22_RS32210) | -
3-oxoacyl-[acyl-carrier-protein] reductase (n-C10:0) | 3-Oxodecanoyl-[acyl-carrier protein] + H+ + NADPH ⇌ (R)-3-Hydroxydecanoyl-[acyl-carrier protein] + NADP+ | cytosol | 1.1.1.100 | ABNIH22_RS34600 or ABNIH22_RS25185 or ABNIH22_RS21190 or ABNIH22_RS21255 or ABNIH22_RS31115 | -
3-hydroxyacyl-[acyl-carrier-protein] dehydratase (n-C10:0) | (R)-3-Hydroxydecanoyl-[acyl-carrier protein] → H2O + trans-Dec-2-enoyl-[acyl-carrier protein] | cytosol | 4.2.1.59 | - | -
enoyl-[acyl-carrier-protein] reductase (NADH) (n-C10:0) | H+ + NADH + trans-Dec-2-enoyl-[acyl-carrier protein] → Decanoyl-ACP (n-C10:0ACP) + NAD+ | cytosol | 1.3.1.9 | ABNIH22_RS27295 | -
3-oxoacyl-[acyl-carrier-protein] synthase (n-C12:0) | Decanoyl-ACP (n-C10:0ACP) + H+ + Malonyl-[acyl-carrier protein] → 3-Oxododecanoyl-[acyl-carrier protein] + acyl carrier protein + CO2 | cytosol | 2.3.1.41 | (unknown gene and ABNIH22_RS31735) or (ABNIH22_RS32210 or ABNIH22_RS30855) | -
3-oxoacyl-[acyl-carrier-protein] reductase (n-C12:0) | 3-Oxododecanoyl-[acyl-carrier protein] + H+ + NADPH ⇌ (R)-3-Hydroxydodecanoyl-[acyl-carrier protein] + NADP+ | cytosol | 1.1.1.100 | ABNIH22_RS21255 or ABNIH22_RS21190 or ABNIH22_RS31115 or ABNIH22_RS25185 or ABNIH22_RS34600 | -
3-hydroxyacyl-[acyl-carrier-protein] dehydratase (n-C12:0) | (R)-3-Hydroxydodecanoyl-[acyl-carrier protein] → H2O + trans-Dodec-2-enoyl-[acyl-carrier protein] | cytosol | 4.2.1.59 | - | -
enoyl-[acyl-carrier-protein] reductase (NADH) (n-C12:0) | H+ + NADH + trans-Dodec-2-enoyl-[acyl-carrier protein] → Dodecanoyl-ACP (n-C12:0ACP) + NAD+ | cytosol | 1.3.1.9 | ABNIH22_RS27295 | -
10-methyl-dodecanoyl-ACPmalonyl-[acyl-carrier-protein] C-acyltransferase (decarboxylating) | 10-methyl-dodecanoyl-ACP + H+ + Malonyl-[acyl-carrier protein] → 12-methyl-3-oxo-tetra-decanoyl-ACP + acyl carrier protein + CO2 | cytosol | 2.3.1.41 | unknown gene and ABNIH22_RS31735 | -
12-methyl-3-oxo-tetra-decanoyl-ACPNADP+ oxidoreductase | 12-methyl-3-oxo-tetra-decanoyl-ACP + H+ + NADPH ⇌ 12-methyl-3-hydroxy-tetra-decanoyl-ACP + NADP+ | cytosol | 1.1.1.100 | ABNIH22_RS34600 or ABNIH22_RS25185 or ABNIH22_RS31115 or ABNIH22_RS21190 or ABNIH22_RS21255 | -
12-methyl-3-hydroxy-tetra-decanoyl-ACP hydro-lyase | 12-methyl-3-hydroxy-tetra-decanoyl-ACP → 12-methyl-trans-tetra-dec-2-enoyl-ACP + H2O | cytosol | 4.2.1.59 | - | -
12-methyl-trans-tetra-dec-2-enoyl-ACPNAD+ oxidoreductase (A-specific) | 12-methyl-trans-tetra-dec-2-enoyl-ACP + H+ + NADH → 12-methyl-tetra-decanoyl-ACP + NAD+ | cytosol | 1.3.1.9 | ABNIH22_RS27295 | -
12-methyl-tetra-decanoyl-ACPmalonyl-[acyl-carrier-protein] C-acyltransferase (decarboxylating) | 12-methyl-tetra-decanoyl-ACP + H+ + Malonyl-[acyl-carrier protein] → 14-methyl-3-oxo-hexa-decanoyl-ACP + acyl carrier protein + CO2 | cytosol | 2.3.1.41 | unknown gene and ABNIH22_RS31735 | -
14-methyl-3-oxo-hexa-decanoyl-ACPNADP+ oxidoreductase | 14-methyl-3-oxo-hexa-decanoyl-ACP + H+ + NADPH ⇌ 14-methyl-3-hydroxy-hexa-decanoyl-ACP + NADP+ | cytosol | 1.1.1.100 | ABNIH22_RS31115 or ABNIH22_RS21255 or ABNIH22_RS21190 or ABNIH22_RS34600 or ABNIH22_RS25185 | -
14-methyl-3-hydroxy-hexa-decanoyl-ACP hydro-lyase | 14-methyl-3-hydroxy-hexa-decanoyl-ACP → 14-methyl-trans-hexa-dec-2-enoyl-ACP + H2O | cytosol | 4.2.1.59 | - | -
14-methyl-trans-hexa-dec-2-enoyl-ACPNAD+ oxidoreductase (A-specific) | 14-methyl-trans-hexa-dec-2-enoyl-ACP + H+ + NADH → 14-methyl-hexa-decanoyl-ACP + NAD+ | cytosol | 1.3.1.9 | ABNIH22_RS27295 | -
11-methyl-dodecanoyl-ACPmalonyl-[acyl-carrier-protein] C-acyltransferase (decarboxylating) | 11-methyl-dodecanoyl-ACP + H+ + Malonyl-[acyl-carrier protein] → 13-methyl-3-oxo-tetra-decanoyl-ACP + acyl carrier protein + CO2 | cytosol | 2.3.1.41 | unknown gene and ABNIH22_RS31735 | -
13-methyl-3-oxo-tetra-decanoyl-ACPNADP+ oxidoreductase | 13-methyl-3-oxo-tetra-decanoyl-ACP + H+ + NADPH ⇌ 13-methyl-3-hydroxy-tetra-decanoyl-ACP + NADP+ | cytosol | 1.1.1.100 | ABNIH22_RS34600 or ABNIH22_RS25185 or ABNIH22_RS31115 or ABNIH22_RS21255 or ABNIH22_RS21190 | -
13-methyl-3-hydroxy-tetra-decanoyl-ACP hydro-lyase | 13-methyl-3-hydroxy-tetra-decanoyl-ACP → 13-methyl-trans-tetra-dec-2-enoyl-ACP + H2O | cytosol | 4.2.1.59 | - | -
13-methyl-trans-tetra-dec-2-enoyl-ACPNAD+ oxidoreductase (A-specific) | 13-methyl-trans-tetra-dec-2-enoyl-ACP + H+ + NADH → 13-methyl-tetra-decanoyl-ACP + NAD+ | cytosol | 1.3.1.9 | ABNIH22_RS27295 | -
13-methyl-tetra-decanoyl-ACPmalonyl-[acyl-carrier-protein] C-acyltransferase (decarboxylating) | 13-methyl-tetra-decanoyl-ACP + H+ + Malonyl-[acyl-carrier protein] → 15-methyl-3-oxo-hexa-decanoyl-ACP + acyl carrier protein + CO2 | cytosol | 2.3.1.41 | unknown gene and ABNIH22_RS31735 | -
15-methyl-3-oxo-hexa-decanoyl-ACPNADP+ oxidoreductase | 15-methyl-3-oxo-hexa-decanoyl-ACP + H+ + NADPH ⇌ 15-methyl-3-hydroxy-hexa-decanoyl-ACP + NADP+ | cytosol | 1.1.1.100 | ABNIH22_RS21255 or ABNIH22_RS21190 or ABNIH22_RS31115 or ABNIH22_RS34600 or ABNIH22_RS25185 | -
15-methyl-3-hydroxy-hexa-decanoyl-ACP hydro-lyase | 15-methyl-3-hydroxy-hexa-decanoyl-ACP → 15-methyl-trans-hexa-dec-2-enoyl-ACP + H2O | cytosol | 4.2.1.59 | - | -
15-methyl-trans-hexa-dec-2-enoyl-ACPNAD+ oxidoreductase (A-specific) | 15-methyl-trans-hexa-dec-2-enoyl-ACP + H+ + NADH → 15-methyl-hexa-decanoyl-ACP + NAD+ | cytosol | 1.3.1.9 | ABNIH22_RS27295 | -
12-methyl-tridecanoyl-ACPmalonyl-[acyl-carrier-protein] C-acyltransferase (decarboxylating) | 12-methyl-tridecanoyl-ACP + H+ + Malonyl-[acyl-carrier protein] → 14-methyl-3-oxo-pentadecanoyl-ACP + acyl carrier protein + CO2 | cytosol | 2.3.1.41 | unknown gene and ABNIH22_RS31735 | -
14-methyl-3-oxo-pentadecanoyl-ACPNADP+ oxidoreductase | 14-methyl-3-oxo-pentadecanoyl-ACP + H+ + NADPH ⇌ 14-methyl-3-hydroxy-pentadecanoyl-ACP + NADP+ | cytosol | 1.1.1.100 | ABNIH22_RS31115 or ABNIH22_RS21255 or ABNIH22_RS21190 or ABNIH22_RS25185 or ABNIH22_RS34600 | -
3-oxoacyl-[acyl-carrier-protein] synthase (n-C18:0) | H+ + Malonyl-[acyl-carrier protein] + Palmitoyl-ACP (n-C16:0ACP) → 3-Oxooctadecanoyl-[acyl-carrier protein] + acyl carrier protein + CO2 | cytosol | 2.3.1.41 | ABNIH22_RS31735 and unknown gene | -
3-oxoacyl-[acyl-carrier-protein] reductase (n-C18:0) | 3-Oxooctadecanoyl-[acyl-carrier protein] + H+ + NADPH ⇌ (R)-3-Hydroxyoctadecanoyl-[acyl-carrier protein] + NADP+ | cytosol | 1.1.1.100 | ABNIH22_RS25185 or ABNIH22_RS34600 or ABNIH22_RS31115 or ABNIH22_RS21255 or ABNIH22_RS21190 | -
3-hydroxyacyl-[acyl-carrier-protein] dehydratase (n-C18:0) | (R)-3-Hydroxyoctadecanoyl-[acyl-carrier protein] → H2O + trans-octadec-2-enoyl-[acyl-carrier protein] | cytosol | 4.2.1.59 | - | -
enoyl-[acyl-carrier-protein] reductase (NADH) (n-C18:0) | H+ + NADH + trans-octadec-2-enoyl-[acyl-carrier protein] → NAD+ + Octadecanoyl-ACP (n-C18:0ACP) | cytosol | 1.3.1.9 | ABNIH22_RS27295 | -
2-methylpropionyl-ACPmalonyl-[acyl-carrier-protein] C-acyltransferase (decarboxylating) | 2-methylpropionyl-ACP,isobutyryl-ACP + H+ + Malonyl-[acyl-carrier protein] → 4-methyl-3-oxo-pentanoyl-ACP + acyl carrier protein + CO2 | cytosol | 2.3.1.41 | unknown gene and ABNIH22_RS31735 | -
4-methyl-3-oxo-pentanoyl-ACPNADP+ oxidoreductase | 4-methyl-3-oxo-pentanoyl-ACP + H+ + NADPH ⇌ 4-methyl-3-hydroxy-pentanoyl-ACP + NADP+ | cytosol | 1.1.1.100 | ABNIH22_RS31115 or ABNIH22_RS21255 or ABNIH22_RS21190 or ABNIH22_RS25185 or ABNIH22_RS34600 | -
3-methylbutanoyl-ACPmalonyl-[acyl-carrier-protein] C-acyltransferase (decarboxylating) | 3-methylbutanoyl-ACP,isovaleryl-ACP + H+ + Malonyl-[acyl-carrier protein] → 5-methyl-3-oxo-hexanoyl-ACP + acyl carrier protein + CO2 | cytosol | 2.3.1.41 | ABNIH22_RS31735 and unknown gene | -
5-methyl-3-oxo-hexanoyl-ACPNADP+ oxidoreductase | 5-methyl-3-oxo-hexanoyl-ACP + H+ + NADPH ⇌ 5-methyl-3-hydroxy-hexanoyl-ACP + NADP+ | cytosol | 1.1.1.100 | ABNIH22_RS25185 or ABNIH22_RS34600 or ABNIH22_RS21255 or ABNIH22_RS21190 or ABNIH22_RS31115 | -
5-methyl-3-hydroxy-hexanoyl-ACP hydro-lyase | 5-methyl-3-hydroxy-hexanoyl-ACP → 5-methyl-trans-hex-2-enoyl-ACP + H2O | cytosol | 4.2.1.59 | - | -
5-methyl-trans-hex-2-enoyl-ACPNAD+ oxidoreductase (A-specific) | 5-methyl-trans-hex-2-enoyl-ACP + H+ + NADH → 5-methyl-hexanoyl-ACP + NAD+ | cytosol | 1.3.1.9 | ABNIH22_RS27295 | -
5-methyl-hexanoyl-ACPmalonyl-[acyl-carrier-protein] C-acyltransferase (decarboxylating) | 5-methyl-hexanoyl-ACP + H+ + Malonyl-[acyl-carrier protein] → 7-methyl-3-oxo-octanoyl-ACP + acyl carrier protein + CO2 | cytosol | 2.3.1.41 | unknown gene and ABNIH22_RS31735 | -
7-methyl-3-oxo-octanoyl-ACPNADP+ oxidoreductase | 7-methyl-3-oxo-octanoyl-ACP + H+ + NADPH ⇌ 7-methyl-3-hydroxy-octanoyl-ACP + NADP+ | cytosol | 1.1.1.100 | ABNIH22_RS21255 or ABNIH22_RS21190 or ABNIH22_RS31115 or ABNIH22_RS34600 or ABNIH22_RS25185 | -
7-methyl-3-hydroxy-octanoyl-ACP hydro-lyase | 7-methyl-3-hydroxy-octanoyl-ACP → 7-methyl-trans-oct-2-enoyl-ACP + H2O | cytosol | 4.2.1.59 | - | -
7-methyl-trans-oct-2-enoyl-ACPNAD+ oxidoreductase (A-specific) | 7-methyl-trans-oct-2-enoyl-ACP + H+ + NADH → 7-methyl-octanoyl-ACP + NAD+ | cytosol | 1.3.1.9 | ABNIH22_RS27295 | -
7-methyl-octanoyl-ACPmalonyl-[acyl-carrier-protein] C-acyltransferase (decarboxylating) | 7-methyl-octanoyl-ACP + H+ + Malonyl-[acyl-carrier protein] → 9-methyl-3-oxo-decanoyl-ACP + acyl carrier protein + CO2 | cytosol | 2.3.1.41 | ABNIH22_RS31735 and unknown gene | -
9-methyl-3-oxo-decanoyl-ACPNADP+ oxidoreductase | 9-methyl-3-oxo-decanoyl-ACP + H+ + NADPH ⇌ 9-methyl-3-hydroxy-decanoyl-ACP + NADP+ | cytosol | 1.1.1.100 | ABNIH22_RS31115 or ABNIH22_RS21255 or ABNIH22_RS21190 or ABNIH22_RS25185 or ABNIH22_RS34600 | -
9-methyl-3-hydroxy-decanoyl-ACP hydro-lyase | 9-methyl-3-hydroxy-decanoyl-ACP → 9-methyl-trans-dec-2-enoyl-ACP + H2O | cytosol | 4.2.1.59 | - | -
9-methyl-trans-dec-2-enoyl-ACPNAD+ oxidoreductase (A-specific) | 9-methyl-trans-dec-2-enoyl-ACP + H+ + NADH → 9-methyl-decanoyl-ACP + NAD+ | cytosol | 1.3.1.9 | ABNIH22_RS27295 | -
9-methyl-decanoyl-ACPmalonyl-[acyl-carrier-protein] C-acyltransferase (decarboxylating) | 9-methyl-decanoyl-ACP + H+ + Malonyl-[acyl-carrier protein] → 11-methyl-3-oxo-dodecanoyl-ACP + acyl carrier protein + CO2 | cytosol | 2.3.1.41 | ABNIH22_RS31735 and unknown gene | -
11-methyl-3-oxo-dodecanoyl-ACPNADP+ oxidoreductase | 11-methyl-3-oxo-dodecanoyl-ACP + H+ + NADPH ⇌ 11-methyl-3-hydroxy-dodecanoyl-ACP + NADP+ | cytosol | 1.1.1.100 | ABNIH22_RS34600 or ABNIH22_RS25185 or ABNIH22_RS31115 or ABNIH22_RS21190 or ABNIH22_RS21255 | -
11-methyl-3-hydroxy-dodecanoyl-ACP hydro-lyase | 11-methyl-3-hydroxy-dodecanoyl-ACP → 11-methyl-trans-dodec-2-enoyl-ACP + H2O | cytosol | 4.2.1.59 | - | -
11-methyl-trans-dodec-2-enoyl-ACPNAD+ oxidoreductase (A-specific) | 11-methyl-trans-dodec-2-enoyl-ACP + H+ + NADH → 11-methyl-dodecanoyl-ACP + NAD+ | cytosol | 1.3.1.9 | ABNIH22_RS27295 | -
4-methyl-3-oxo-hexanoyl-ACPmalonyl-[acyl-carrier-protein] C-acyltransferase (decarboxylating) | 2-methylbutanoyl-ACP,2-methylbutyryl-ACP + H+ + Malonyl-[acyl-carrier protein] → 4-methyl-3-oxo-hexanoyl-ACP + acyl carrier protein + CO2 | cytosol | 2.3.1.41 | unknown gene and ABNIH22_RS31735 | -
4-methyl-3-oxo-hexanoyl-ACPNADP+ oxidoreductase | 4-methyl-3-oxo-hexanoyl-ACP + H+ + NADPH ⇌ 4-methyl-3-hydroxy-hexanoyl-ACP + NADP+ | cytosol | 1.1.1.100 | ABNIH22_RS34600 or ABNIH22_RS25185 or ABNIH22_RS31115 or ABNIH22_RS21190 or ABNIH22_RS21255 | -
4-methyl-3-hydroxy-hexanoyl-ACP hydro-lyase | 4-methyl-3-hydroxy-hexanoyl-ACP → 4-methyl-trans-hex-2-enoyl-ACP + H2O | cytosol | 4.2.1.59 | - | -
4-methyl-trans-hex-2-enoyl-ACPNAD+ oxidoreductase (A-specific) | 4-methyl-trans-hex-2-enoyl-ACP + H+ + NADH → 4-methyl-hexanoyl-ACP + NAD+ | cytosol | 1.3.1.9 | ABNIH22_RS27295 | -
4-methyl-hexanoyl-ACPmalonyl-[acyl-carrier-protein] C-acyltransferase (decarboxylating) | 4-methyl-hexanoyl-ACP + H+ + Malonyl-[acyl-carrier protein] → 6-methyl-3-oxo-octanoyl-ACP + acyl carrier protein + CO2 | cytosol | 2.3.1.41 | ABNIH22_RS31735 and unknown gene | -
6-methyl-3-oxo-octanoyl-ACPNADP+ oxidoreductase | 6-methyl-3-oxo-octanoyl-ACP + H+ + NADPH ⇌ 6-methyl-3-hydroxy-octanoyl-ACP + NADP+ | cytosol | 1.1.1.100 | ABNIH22_RS31115 or ABNIH22_RS21255 or ABNIH22_RS21190 or ABNIH22_RS34600 or ABNIH22_RS25185 | -
6-methyl-3-hydroxy-octanoyl-ACP hydro-lyase | 6-methyl-3-hydroxy-octanoyl-ACP → 6-methyl-trans-oct-2-enoyl-ACP + H2O | cytosol | 4.2.1.59 | - | -
6-methyl-trans-oct-2-enoyl-ACPNAD+ oxidoreductase (A-specific) | 6-methyl-trans-oct-2-enoyl-ACP + H+ + NADH → 6-methyl-octanoyl-ACP + NAD+ | cytosol | 1.3.1.9 | ABNIH22_RS27295 | -
6-methyl-octanoyl-ACPmalonyl-[acyl-carrier-protein] C-acyltransferase (decarboxylating) | 6-methyl-octanoyl-ACP + H+ + Malonyl-[acyl-carrier protein] → 8-methyl-3-oxo-decanoyl-ACP + acyl carrier protein + CO2 | cytosol | 2.3.1.41 | unknown gene and ABNIH22_RS31735 | -
8-methyl-3-oxo-decanoyl-ACPNADP+ oxidoreductase | 8-methyl-3-oxo-decanoyl-ACP + H+ + NADPH ⇌ 8-methyl-3-hydroxy-decanoyl-ACP + NADP+ | cytosol | 1.1.1.100 | ABNIH22_RS21190 or ABNIH22_RS21255 or ABNIH22_RS31115 or ABNIH22_RS34600 or ABNIH22_RS25185 | -
8-methyl-3-hydroxy-decanoyl-ACP hydro-lyase | 8-methyl-3-hydroxy-decanoyl-ACP → 8-methyl-trans-dec-2-enoyl-ACP + H2O | cytosol | 4.2.1.59 | - | -
8-methyl-trans-dec-2-enoyl-ACPNAD+ oxidoreductase (A-specific) | 8-methyl-trans-dec-2-enoyl-ACP + H+ + NADH → 8-methyl-decanoyl-ACP + NAD+ | cytosol | 1.3.1.9 | ABNIH22_RS27295 | -
8-methyl-decanoyl-ACPmalonyl-[acyl-carrier-protein] C-acyltransferase (decarboxylating) | 8-methyl-decanoyl-ACP + H+ + Malonyl-[acyl-carrier protein] → 10-methyl-3-oxo-dodecanoyl-ACP + acyl carrier protein + CO2 | cytosol | 2.3.1.41 | ABNIH22_RS31735 and unknown gene | -
10-methyl-3-oxo-dodecanoyl-ACPNADP+ oxidoreductase | 10-methyl-3-oxo-dodecanoyl-ACP + H+ + NADPH ⇌ 10-methyl-3-hydroxy-dodecanoyl-ACP + NADP+ | cytosol | 1.1.1.100 | ABNIH22_RS34600 or ABNIH22_RS25185 or ABNIH22_RS31115 or ABNIH22_RS21255 or ABNIH22_RS21190 | -
10-methyl-3-hydroxy-dodecanoyl-ACP hydro-lyase | 10-methyl-3-hydroxy-dodecanoyl-ACP → 10-methyl-trans-dodec-2-enoyl-ACP + H2O | cytosol | 4.2.1.59 | - | -
10-methyl-trans-dodec-2-enoyl-ACPNAD+ oxidoreductase (A-specific) | 10-methyl-trans-dodec-2-enoyl-ACP + H+ + NADH → 10-methyl-dodecanoyl-ACP + NAD+ | cytosol | 1.3.1.9 | ABNIH22_RS27295 | -
4-methyl-pentanoyl-ACPmalonyl-[acyl-carrier-protein] C-acyltransferase (decarboxylating) | 4-methyl-pentanoyl-ACP + H+ + Malonyl-[acyl-carrier protein] → 6-methyl-3-oxo-heptanoyl-ACP + acyl carrier protein + CO2 | cytosol | 2.3.1.41 | unknown gene and ABNIH22_RS31735 | -
6-methyl-3-oxo-heptanoyl-ACPNADP+ oxidoreductase | 6-methyl-3-oxo-heptanoyl-ACP + H+ + NADPH ⇌ 6-methyl-3-hydroxy-heptanoyl-ACP + NADP+ | cytosol | 1.1.1.100 | ABNIH22_RS31115 or ABNIH22_RS21190 or ABNIH22_RS21255 or ABNIH22_RS34600 or ABNIH22_RS25185 | -
3-oxoacyl-[acyl-carrier-protein] synthase (n-C6:0) | Butyryl-ACP (n-C4:0ACP) + H+ + Malonyl-[acyl-carrier protein] → 3-Oxohexanoyl-[acyl-carrier protein] + acyl carrier protein + CO2 | cytosol | 2.3.1.41 | (unknown gene and ABNIH22_RS31735) or (ABNIH22_RS32210 or ABNIH22_RS30855) | -
3-oxoacyl-[acyl-carrier-protein] reductase (n-C6:0) | 3-Oxohexanoyl-[acyl-carrier protein] + H+ + NADPH ⇌ (R)-3-Hydroxyhexanoyl-[acyl-carrier protein] + NADP+ | cytosol | 1.1.1.100 | ABNIH22_RS25185 or ABNIH22_RS34600 or ABNIH22_RS21190 or ABNIH22_RS21255 or ABNIH22_RS31115 | -
3-hydroxyacyl-[acyl-carrier-protein] dehydratase (n-C6:0) | (R)-3-Hydroxyhexanoyl-[acyl-carrier protein] → H2O + trans-Hex-2-enoyl-[acyl-carrier protein] | cytosol | 4.2.1.59 | - | -
enoyl-[acyl-carrier-protein] reductase (NADH) (n-C6:0) | H+ + NADH + trans-Hex-2-enoyl-[acyl-carrier protein] → Hexanoyl-ACP (n-C6:0ACP) + NAD+ | cytosol | 1.3.1.9 | ABNIH22_RS27295 | -
3-oxoacyl-[acyl-carrier-protein] synthase (n-C8:0) | H+ + Hexanoyl-ACP (n-C6:0ACP) + Malonyl-[acyl-carrier protein] → 3-Oxooctanoyl-[acyl-carrier protein] + acyl carrier protein + CO2 | cytosol | 2.3.1.41 | (unknown gene and ABNIH22_RS31735) or (ABNIH22_RS32210 or ABNIH22_RS30855) | -
3-oxoacyl-[acyl-carrier-protein] reductase (n-C8:0) | 3-Oxooctanoyl-[acyl-carrier protein] + H+ + NADPH ⇌ (R)-3-Hydroxyoctanoyl-[acyl-carrier protein] + NADP+ | cytosol | 1.1.1.100 | ABNIH22_RS25185 or ABNIH22_RS34600 or ABNIH22_RS21190 or ABNIH22_RS21255 or ABNIH22_RS31115 | -
3-hydroxyacyl-[acyl-carrier-protein] dehydratase (n-C8:0) | (R)-3-Hydroxyoctanoyl-[acyl-carrier protein] → H2O + trans-Oct-2-enoyl-[acyl-carrier protein] | cytosol | 4.2.1.59 | - | -
enoyl-[acyl-carrier-protein] reductase (NADH) (n-C8:0) | H+ + NADH + trans-Oct-2-enoyl-[acyl-carrier protein] → NAD+ + Octanoyl-ACP (n-C8:0ACP) | cytosol | 1.3.1.9 | ABNIH22_RS27295 | -
6-methyl-heptanoyl-ACPmalonyl-[acyl-carrier-protein] C-acyltransferase (decarboxylating) | 6-methyl-heptanoyl-ACP + H+ + Malonyl-[acyl-carrier protein] → 8-methyl-3-oxo-nonanoyl-ACP + acyl carrier protein + CO2 | cytosol | 2.3.1.41 | unknown gene and ABNIH22_RS31735 | -
8-methyl-3-oxo-nonanoyl-ACPNADP+ oxidoreductase | 8-methyl-3-oxo-nonanoyl-ACP + H+ + NADPH ⇌ 8-methyl-3-hydroxy-nonanoyl-ACP + NADP+ | cytosol | 1.1.1.100 | ABNIH22_RS34600 or ABNIH22_RS25185 or ABNIH22_RS31115 or ABNIH22_RS21190 or ABNIH22_RS21255 | -
8-methyl-nonanoyl-ACPmalonyl-[acyl-carrier-protein] C-acyltransferase (decarboxylating) | 8-methyl-nonanoyl-ACP + H+ + Malonyl-[acyl-carrier protein] → 10-methyl-3-oxo-undecanoyl-ACP + acyl carrier protein + CO2 | cytosol | 2.3.1.41 | ABNIH22_RS31735 and unknown gene | -
10-methyl-3-oxo-undecanoyl-ACPNADP+ oxidoreductase | 10-methyl-3-oxo-undecanoyl-ACP + H+ + NADPH ⇌ 10-methyl-3-hydroxy-undecanoyl-ACP + NADP+ | cytosol | 1.1.1.100 | ABNIH22_RS31115 or ABNIH22_RS21190 or ABNIH22_RS21255 or ABNIH22_RS25185 or ABNIH22_RS34600 | -
beta-ketoacyl-ACP synthase | Acetyl-ACP + H+ + Malonyl-[acyl-carrier protein] → acyl carrier protein + Acetoacetyl-ACP + CO2 | cytosol | 2.3.1.41 | (unknown gene and ABNIH22_RS31735) or (ABNIH22_RS32210 or ABNIH22_RS30855) | -
3-oxoacyl-[acyl-carrier-protein] reductase (n-C4:0) | Acetoacetyl-ACP + H+ + NADPH ⇌ (3R)-3-Hydroxyacyl-[acyl-carrier protein] + NADP+ | cytosol | 1.1.1.100 | ABNIH22_RS21255 or ABNIH22_RS21190 or ABNIH22_RS31115 or ABNIH22_RS34600 or ABNIH22_RS25185 | -
3-hydroxyacyl-[acyl-carrier-protein] dehydratase (n-C4:0) | (3R)-3-Hydroxyacyl-[acyl-carrier protein] → But-2-enoyl-[acyl-carrier protein] + H2O | cytosol | 4.2.1.59 | - | -
enoyl-[acyl-carrier-protein] reductase (NADH) (n-C4:0) | But-2-enoyl-[acyl-carrier protein] + H+ + NADH → Butyryl-ACP (n-C4:0ACP) + NAD+ | cytosol | 1.3.1.9 | ABNIH22_RS27295 | -
12-methyl-trans-tridec-2-enoyl-ACPNAD+ oxidoreductase (A-specific) | 12-methyl-trans-tridec-2-enoyl-ACP + H+ + NADH → 12-methyl-tridecanoyl-ACP + NAD+ | cytosol | 1.3.1.9 | ABNIH22_RS27295 | -
14-methyl-trans-pentadec-2-enoyl-ACPNAD+ oxidoreductase (A-specific) | 14-methyl-trans-pentadec-2-enoyl-ACP + H+ + NADH → 14-methyl-pentadecanoyl-ACP + NAD+ | cytosol | 1.3.1.9 | ABNIH22_RS27295 | -
enoyl-[acyl-carrier-protein] reductase (NADH) (n-C16:0) | H+ + NADH + trans-Hexadec-2-enoyl-[acyl-carrier protein] → NAD+ + Palmitoyl-ACP (n-C16:0ACP) | cytosol | 1.3.1.9 | ABNIH22_RS27295 | -
4-methyl-trans-pent-2-enoyl-ACPNAD+ oxidoreductase (A-specific) | 4-methyl-trans-pent-2-enoyl-ACP + H+ + NADH → 4-methyl-pentanoyl-ACP + NAD+ | cytosol | 1.3.1.9 | ABNIH22_RS27295 | -
6-methyl-trans-hept-2-enoyl-ACPNAD+ oxidoreductase (A-specific) | 6-methyl-trans-hept-2-enoyl-ACP + H+ + NADH → 6-methyl-heptanoyl-ACP + NAD+ | cytosol | 1.3.1.9 | ABNIH22_RS27295 | -
8-methyl-trans-non-2-enoyl-ACPNAD+ oxidoreductase (A-specific) | 8-methyl-trans-non-2-enoyl-ACP + H+ + NADH → 8-methyl-nonanoyl-ACP + NAD+ | cytosol | 1.3.1.9 | ABNIH22_RS27295 | -
3-hydroxyacyl-CoA dehydratase (3-hydroxyisobutyryl-CoA) | 2-Methylprop-2-enoyl-CoA + H2O → (S)-3-Hydroxyisobutyryl-CoA | cytosol | 4.2.1.17 | ABNIH22_RS32115 or ABNIH22_RS20490 or ABNIH22_RS38705 or ABNIH22_RS24105 or ABNIH22_RS24745 or ABNIH22_RS21320 | -
2-Methylprop-2-enoyl-CoA (2-Methylbut-2-enoyl-CoA) | 2-methylcrotonoyl-CoA(4-) + H2O ⇌ (2S,3S)-3-hydroxy-2-methylbutanoyl-CoA(4-) | cytosol | 4.2.1.17 | (ABNIH22_RS24105 or ABNIH22_RS24745 or ABNIH22_RS21320 or ABNIH22_RS32115 or ABNIH22_RS38705 or ABNIH22_RS20490) or ABNIH22_RS27850 | -
3-hydroxyacyl-CoA dehydrogenase (2-Methylacetoacetyl-CoA) | (2S,3S)-3-hydroxy-2-methylbutanoyl-CoA(4-) + NAD+ ⇌ 2-methylacetoacetyl-CoA(4-) + H+ + NADH | cytosol | 1.1.1.35 | (ABNIH22_RS27850 or ABNIH22_RS24130 or ABNIH22_RS23835 or ABNIH22_RS38705 or ABNIH22_RS31185) and ABNIH22_RS27850 | -
Fatty-Acid- Coenzyme A Ligase (Tetradecanoate) | ATP + CoA + tetradecanoate (n-C14:0) → AMP + Diphosphate + Tetradecanoyl-CoA (n-C14:0CoA) | cytosol | 6.2.1.3 | ABNIH22_RS34095 or ABNIH22_RS32455 or ABNIH22_RS24230 | -
C160 Fatty Acid Activation | ATP + CoA + Hexadecanoate (n-C16:0) → AMP + Palmitoyl-CoA (n-C16:0CoA) + Diphosphate | cytosol | 6.2.1.3 | ABNIH22_RS24230 or ABNIH22_RS32455 or ABNIH22_RS34095 | -
Fatty-Acid- Coenzyme A Ligase (Hexadecenoate) | ATP + CoA + Hexadecenoate (n-C16:1) ⇌ AMP + Hexadecenoyl-CoA (n-C16:1CoA) + Diphosphate | cytosol | - | ABNIH22_RS32455 or ABNIH22_RS24230 or ABNIH22_RS34095 | -
C180 Fatty Acid Activation | ATP + CoA + octadecanoate (n-C18:0) → AMP + Diphosphate + Stearoyl-CoA (n-C18:0CoA) | cytosol | 6.2.1.3 | ABNIH22_RS34095 or ABNIH22_RS32455 or ABNIH22_RS24230 | -
C181 Fatty Acid Activation | ATP + CoA + octadecenoate (n-C18:1) → AMP + Octadecenoyl-CoA (n-C18:1CoA) + Diphosphate | cytosol | 6.2.1.3 | ABNIH22_RS24230 or ABNIH22_RS32455 or ABNIH22_RS34095 | -
fatty-acid--CoA ligase (ANTEISO15) | ATP + CoA + Fatty acid (Anteiso-C15:0) ⇌ fa4coa,Anteiso-C15:0 CoA Anteisopentadecanoyl-CoA + AMP + Diphosphate | cytosol | 6.2.1.3 | ABNIH22_RS34095 or ABNIH22_RS24230 or ABNIH22_RS32455 | -
fatty-acid--CoA ligase (ANTEISO17) | ATP + CoA + Fatty acid (Anteiso-C17:0) ⇌ fa12coa,Anteiso-C17:0 CoA Anteisoheptadecanoyl-CoA + AMP + Diphosphate | cytosol | 6.2.1.3 | ABNIH22_RS34095 or ABNIH22_RS32455 or ABNIH22_RS24230 | -
fatty-acid--CoA ligase (ISO14) | ATP + CoA + Fatty acid (Iso-C14:0) ⇌ AMP + fa1coa,Iso-C14:0 CoA Isotetradecanoyl-CoA + Diphosphate | cytosol | 6.2.1.3 | ABNIH22_RS34095 or ABNIH22_RS32455 or ABNIH22_RS24230 | -
fatty-acid--CoA ligase (ISO15) | ATP + CoA + Fatty acid (Iso-C15:0) ⇌ AMP + fa3coa,Iso-C15:0 CoA Isopentadecanoyl-CoA + Diphosphate | cytosol | 6.2.1.3 | ABNIH22_RS34095 or ABNIH22_RS24230 or ABNIH22_RS32455 | -
fatty-acid--CoA ligase (ISO16) | ATP + CoA + Fatty acid (iso-C16:0) ⇌ AMP + fa6coa,Iso-C16:0 CoA Isohexadecanoyl-CoA + Diphosphate | cytosol | 6.2.1.3 | ABNIH22_RS24230 or ABNIH22_RS32455 or ABNIH22_RS34095 | -
fatty-acid--CoA ligase (ISO17) | ATP + CoA + Fatty acid (Iso-C17:0) ⇌ AMP + fa11coa, Iso-C17:0 CoA Isoheptadecanoyl-CoA + Diphosphate | cytosol | 6.2.1.3 | ABNIH22_RS34095 or ABNIH22_RS32455 or ABNIH22_RS24230 | -
3-hydroxyacyl-CoA dehydrogenase (acetoacetyl-CoA) | Acetoacetyl-CoA + H+ + NADH ⇌ (S)-3-hydroxybutanoyl-CoA(4-) + NAD+ | cytosol | 1.1.1.35 | (ABNIH22_RS31185 or ABNIH22_RS38705 or ABNIH22_RS23835 or ABNIH22_RS24130 or ABNIH22_RS27850) and ABNIH22_RS27850 | -
3-hydroxyacyl-CoA dehydratase (3-hydroxybutanoyl-CoA) | (S)-3-hydroxybutanoyl-CoA(4-) ⇌ crotonoyl-CoA(4-) + H2O | cytosol | 4.2.1.17 | ABNIH22_RS24745 or ABNIH22_RS24105 or ABNIH22_RS21320 or ABNIH22_RS38705 or ABNIH22_RS20490 or ABNIH22_RS32115 | -
3-hydroxyacyl-CoA dehydrogenase (3-oxohexanoyl-CoA) | 3-Oxohexanoyl-CoA + H+ + NADH ⇌ (S)-3-Hydroxyhexanoyl-CoA + NAD+ | cytosol | 1.1.1.35 | (ABNIH22_RS27850 or ABNIH22_RS24130 or ABNIH22_RS23835 or ABNIH22_RS38705 or ABNIH22_RS31185) and ABNIH22_RS27850 | -
3-hydroxyacyl-CoA dehydrogenase (3-oxooctanoyl-CoA) | 3-Oxooctanoyl-CoA + H+ + NADH ⇌ (S)-3-Hydroxyoctanoyl-CoA + NAD+ | cytosol | 1.1.1.35 | (ABNIH22_RS27850 or ABNIH22_RS31185 or ABNIH22_RS24130 or ABNIH22_RS23835 or ABNIH22_RS38705) and ABNIH22_RS27850 | -
3-hydroxyacyl-CoA dehydratase (3-hydroxyoctanoyl-CoA) | (S)-3-Hydroxyoctanoyl-CoA ⇌ H2O + trans-Oct-2-enoyl-CoA | cytosol | 4.2.1.17 | ABNIH22_RS21320 or ABNIH22_RS24105 or ABNIH22_RS24745 or ABNIH22_RS20490 or ABNIH22_RS38705 or ABNIH22_RS32115 | -
acyl-CoA dehydrogenase (octanoyl-CoA), reversed | H+ + NADH + trans-Oct-2-enoyl-CoA → NAD+ + Octanoyl-CoA (n-C8:0CoA) | cytosol | 1.3.8.7, 1.3.8.8 | ABNIH22_RS21925 or ABNIH22_RS26295 or ABNIH22_RS37685 or ABNIH22_RS25250 or ABNIH22_RS26665 or ABNIH22_RS34805 | -
3-hydroxyacyl-CoA dehydrogenase (3-oxodecanoyl-CoA) | 3-Oxodecanoyl-CoA + H+ + NADH ⇌ (S)-3-Hydroxydecanoyl-CoA + NAD+ | cytosol | 1.1.1.35 | (ABNIH22_RS31185 or ABNIH22_RS24130 or ABNIH22_RS23835 or ABNIH22_RS38705 or ABNIH22_RS27850) and ABNIH22_RS27850 | -
3-hydroxyacyl-CoA dehydratase (3-hydroxydecanoyl-CoA) | (S)-3-Hydroxydecanoyl-CoA ⇌ trans-Dec-2-enoyl-CoA + H2O | cytosol | 4.2.1.17 | ABNIH22_RS38705 or ABNIH22_RS20490 or ABNIH22_RS32115 or ABNIH22_RS21320 or ABNIH22_RS24745 or ABNIH22_RS24105 | -
acyl-CoA dehydrogenase (decanoyl-CoA), reversed | trans-Dec-2-enoyl-CoA + H+ + NADH → Decanoyl-CoA (n-C10:0CoA) + NAD+ | cytosol | 1.3.8.7, 1.3.8.8 | ABNIH22_RS25250 or ABNIH22_RS37685 or ABNIH22_RS26295 or ABNIH22_RS21925 or ABNIH22_RS34805 or ABNIH22_RS26665 | -
3-hydroxyacyl-CoA dehydrogenase (3-oxododecanoyl-CoA) | 3-Oxododecanoyl-CoA + H+ + NADH ⇌ (S)-3-Hydroxydodecanoyl-CoA + NAD+ | cytosol | 1.1.1.35 | (ABNIH22_RS27850 or ABNIH22_RS24130 or ABNIH22_RS38705 or ABNIH22_RS23835 or ABNIH22_RS31185) and ABNIH22_RS27850 | -
3-hydroxyacyl-CoA dehydratase (3-hydroxydodecanoyl-CoA) | (S)-3-Hydroxydodecanoyl-CoA ⇌ trans-Dodec-2-enoyl-CoA + H2O | cytosol | 4.2.1.17 | ABNIH22_RS38705 or ABNIH22_RS20490 or ABNIH22_RS32115 or ABNIH22_RS21320 or ABNIH22_RS24745 or ABNIH22_RS24105 | -
acyl-CoA dehydrogenase (dodecanoyl-CoA), reversed | trans-Dodec-2-enoyl-CoA + H+ + NADH → Dodecanoyl-CoA (n-C12:0CoA) + NAD+ | cytosol | 1.3.8.7, 1.3.8.8 | ABNIH22_RS37685 or ABNIH22_RS25250 or ABNIH22_RS21925 or ABNIH22_RS26295 or ABNIH22_RS26665 or ABNIH22_RS34805 | -
3-hydroxyacyl-CoA dehydrogenase (3-oxotetradecanoyl-CoA) | 3-Oxotetradecanoyl-CoA + H+ + NADH ⇌ (S)-3-Hydroxytetradecanoyl-CoA + NAD+ | cytosol | 1.1.1.35 | (ABNIH22_RS23835 or ABNIH22_RS38705 or ABNIH22_RS24130 or ABNIH22_RS31185 or ABNIH22_RS27850) and ABNIH22_RS27850 | -
3-hydroxyacyl-CoA dehydratase (3-hydroxytetradecanoyl-CoA) | (S)-3-Hydroxytetradecanoyl-CoA ⇌ H2O + trans-Tetradec-2-enoyl-CoA | cytosol | 4.2.1.17 | ABNIH22_RS21320 or ABNIH22_RS24105 or ABNIH22_RS24745 or ABNIH22_RS20490 or ABNIH22_RS38705 or ABNIH22_RS32115 | -
acyl-CoA dehydrogenase (tetradecanoyl-CoA), reversed | H+ + NADH + trans-Tetradec-2-enoyl-CoA → NAD+ + Tetradecanoyl-CoA (n-C14:0CoA) | cytosol | 1.3.8.7, 1.3.8.8 | ABNIH22_RS37685 or ABNIH22_RS25250 or ABNIH22_RS21925 or ABNIH22_RS26295 or ABNIH22_RS26665 or ABNIH22_RS34805 | -
3-hydroxyacyl-CoA dehydrogenase (3-oxohexadecanoyl-CoA) | 3-oxopalmitoyl-CoA(4-) + H+ + NADH ⇌ (S)-3-Hydroxyhexadecanoyl-CoA + NAD+ | cytosol | 1.1.1.35 | (ABNIH22_RS24130 or ABNIH22_RS38705 or ABNIH22_RS23835 or ABNIH22_RS31185 or ABNIH22_RS27850) and ABNIH22_RS27850 | -
3-hydroxyacyl-CoA dehydratase (3-hydroxyhexadecanoyl-CoA) | (S)-3-Hydroxyhexadecanoyl-CoA ⇌ H2O + trans-Hexadec-2-enoyl-CoA | cytosol | 4.2.1.17 | ABNIH22_RS21320 or ABNIH22_RS24745 or ABNIH22_RS24105 or ABNIH22_RS38705 or ABNIH22_RS20490 or ABNIH22_RS32115 | -
acyl-CoA dehydrogenase (hexadecanoyl-CoA), irreversible | H+ + trans-Hexadec-2-enoyl-CoA + NADH → NAD+ + Palmitoyl-CoA (n-C16:0CoA) | cytosol | 1.3.8.7, 1.3.8.8 | ABNIH22_RS37685 or ABNIH22_RS25250 or ABNIH22_RS21925 or ABNIH22_RS26295 or ABNIH22_RS26665 or ABNIH22_RS34805 | -
3-hydroxyadipyl-CoA dehydrogenase (NADH) | (3S)-3-Hydroxyadipyl-CoA + NAD+ → H+ + NADH + 3-Oxoadipyl-CoA | cytosol | 1.1.1.35 | (ABNIH22_RS27850 or ABNIH22_RS31185 or ABNIH22_RS23835 or ABNIH22_RS38705 or ABNIH22_RS24130) and ABNIH22_RS27850 | -

Genes: ABNIH22_RS34600, ABNIH22_RS25185, ABNIH22_RS21190, ABNIH22_RS21255, ABNIH22_RS31115, ABNIH22_RS31735, ABNIH22_RS30855, ABNIH22_RS32210, ABNIH22_RS21925, ABNIH22_RS26295, ABNIH22_RS37685, ABNIH22_RS25250, ABNIH22_RS26665, ABNIH22_RS34805, ABNIH22_RS27295, ABNIH22_RS24745, ABNIH22_RS24105, ABNIH22_RS21320, ABNIH22_RS38705, ABNIH22_RS20490, ABNIH22_RS32115, ABNIH22_RS27850, ABNIH22_RS34095, ABNIH22_RS32455, ABNIH22_RS24230, ABNIH22_RS31185, ABNIH22_RS23835, ABNIH22_RS24130